One subsystem of Model Exported from COBRA Toolbox (emilpaulitz/PCM), a genome-scale metabolic model of an organism or community that the file does not name: 4 reactions and 3 genes.

- (R)-2,3-Dihydroxy-3-methylpentanoate + 0.599089 prot_G00768 -> H2O, water + (S)-3-Methyl-2-oxopentanoic acid in the chloroplast. (R)-2,3-Dihydroxy-3-methylpentanoate hydro-lyase (EC 4.2.1.9), encoded by ATAre_1_3G32980.
- Glutamate + (S)-3-Methyl-2-oxopentanoic acid + 0.0599154 prot_G00752 -> alpha-Ketoglutarate, 2-Oxoglutarate + H+, proton + L-Isoleucine in the chloroplast. L-Isoleucine:2-oxoglutarate aminotransferase (reversible) (EC 2.6.1.42), encoded by ATAre_1_3G44870.
- alpha-Ketoglutarate, 2-Oxoglutarate + H+, proton + L-Isoleucine + 0.0599154 prot_G00752 -> Glutamate + (S)-3-Methyl-2-oxopentanoic acid in the chloroplast. L-Isoleucine:2-oxoglutarate aminotransferase (EC 2.6.1.42), encoded by ATAre_1_3G44870.
- Pyruvate + 2 H+, proton + 2-Oxobutanoate + 1.04377 prot_G00720 -> (S)-2-Aceto-2-hydroxybutanoate + CO2, carbon dioxide in the chloroplast. pyruvate:2-oxobutanoate acetaldehydetransferase (decarboxylating) (EC 2.2.1.6), encoded by ATAre_1_3G43800.

Genes: ATAre_1_3G44870, ATAre_1_3G32980, ATAre_1_3G43800

Subsystem: MetaCyc:L-isoleucine biosynthesis I (from threonine)